Gut microbiome atlas model msp_0168: Selenocompound metabolism
Organism: Firmicutes bacterium CAG:194 (metagenomic species pangenome msp_0168)
6 reactions.
The model file names no subsystems; reactions are grouped by the subsystem or pathway that their identifiers have in BiGG, VMH, KEGG or MetaCyc, so a group may be only a fragment of its pathway.

1. Selenomethionine methanethiol-lyase (deaminating) (rxn03263), EC 4.4.1.11
   H2O + Selenomethionine ⇌ NH3 + 2-Oxobutyrate + Methaneselenol  (cytosol)

2. ATP:sulfate adenylyltransferase (rxn03373), EC 2.7.7.4
   ATP + Selenate ⇌ PPi + Adenylylselenate  (cytosol)

3. O-Succinyl-L-homoserine succinate-lyase (adding cysteine) (rxn03383), EC 2.5.1.48
   Selenocysteine + O-Succinylhomoserine ⇌ Succinate + H+ + Selenocystathionine  (cytosol)

4. Selenocystathionine L-homocysteine-lyase (deaminating) (rxn03379), EC 4.4.1.8
   H2O + Selenocystathionine → NH3 + Pyruvate + Selenohomocysteine  (cytosol)

5. O-Phosphorylhomoserine succinate-lyase (adding cysteine) (rxn06820), EC 2.5.1.48
   Selenocysteine + O-Phosphorylhomoserine ⇌ Phosphate + H+ + Selenocystathionine  (cytosol)

6. Hydrogen selenide:NADP+ oxidoreductase (rxn11571), EC 1.8.1.-
   3 NADPH + 3 H+ + Selenite → 3 H2O + 3 NADP + Selenide  (cytosol)